# Cardiolipin Biosynthesis CL(13:0/20:0/i-22:0/i-22:0) (PW272076)

Organism: Mus musculus
Category: Metabolic
Propagated by homology from PW197585

## Summary
Cardiolipin (CL) is an important component of the inner mitochondrial membrane where it constitutes about 20% of the total lipid composition. It is essential for the optimal function of numerous enzymes that are involved in mitochondrial energy metabolism (Wikipedia). Cardiolipin biosynthesis occurs mainly in the mitochondria, but there also exists an alternative synthesis route for CDP-diacylglycerol that takes place in the endoplasmic reticulum. This second route may supplement this pathway. All membrane-localized enzymes are coloured dark green in the image. First, dihydroxyacetone phosphate (or glycerone phosphate) from glycolysis is used by the cytosolic enzyme glycerol-3-phosphate dehydrogenase [NAD(+)] to synthesize sn-glycerol 3-phosphate. Second, the mitochondrial outer membrane enzyme glycerol-3-phosphate acyltransferase esterifies an acyl-group to the sn-1 position of sn-glycerol 3-phosphate to form 1-acyl-sn-glycerol 3-phosphate (lysophosphatidic acid or LPA). Third, the enzyme 1-acyl-sn-glycerol-3-phosphate acyltransferase converts LPA into phosphatidic acid (PA or 1,2-diacyl-sn-glycerol 3-phosphate) by esterifying an acyl-group to the sn-2 position of the glycerol backbone. PA is then transferred to the inner mitochondrial membrane to continue cardiolipin synthesis. Fourth, magnesium-dependent phosphatidate cytidylyltransferase catalyzes the conversion of PA into CDP-diacylglycerol. Fifth, CDP-diacylglycerol--glycerol-3-phosphate 3-phosphatidyltransferase synthesizes phosphatidylglycerophosphate (PGP). Sixth, phosphatidylglycerophosphatase and protein-tyrosine phosphatase dephosphorylates PGP to form phosphatidylglycerol (PG). Last, cardiolipin synthase catalyzes the synthesis of cardiolipin by transferring a phosphatidyl group from a second CDP-diacylglycerol to PG. It requires a divalent metal cation cofactor.

## Reactions among these elements
1. Dihydroxyacetone phosphate + NADH => Glycerol 3-phosphate + NAD; catalyst: Glycerol-3-phosphate dehydrogenase [NAD(+)], cytoplasmic (Gpd1)

## Proteins
Glycerol-3-phosphate dehydrogenase [NAD(+)], cytoplasmic (Gpd1, P13707); Glycerol-3-phosphate dehydrogenase [NAD(+)], cytoplasmic (Gpd1, Q5DTS5); 1-Acyl-sn-glycerol-3-phosphate acyltransferase epsilon (Agpat5, Q9D1E8); 1-acyl-sn-glycerol-3-phosphate acyltransferase epsilon (Agpat5, Q8CGN6); Phosphatidate cytidylyltransferase 2 (Cds2, Q99L43); Phosphatidate cytidylyltransferase 2 (Cds2, Q6NSU1); CDP-diacylglycerol--glycerol-3-phosphate 3-phosphatidyltransferase, mitochondrial (Pgs1, Q8BHF7); CDP-diacylglycerol--glycerol-3-phosphate 3-phosphatidyltransferase, mitochondrial (Pgs1, Q8R4R7); Phosphatidylglycerophosphatase and protein-tyrosine phosphatase 1 (Ptpmt1, Q66GT5); Phosphatidylglycerophosphatase and protein-tyrosine phosphatase 1 (Ptpmt1, Q9D622); Glycerol-3-phosphate acyltransferase; Cardiolipin synthase

## Genes in the diagram
Gpam, Crls1

## Metabolites
CDP-DG(i-22:0/i-22:0); Coenzyme A; Cytidine monophosphate; Cytidine triphosphate; Dihydroxyacetone phosphate; Eicosanoyl-CoA; Glycerol 3-phosphate; Hydrogen Ion; NAD; NADH; PG(16:0/16:0); Phosphate; Pyrophosphate; Tridecanoyl-CoA; Water